Pentose and glucuronate interconversions in Holdemania filiformis
Subsystem of Holdemania_filiformis_VPI_J1_31B_1_DSM_12042 (opencobra/cobratoolbox), a genome-scale metabolic model of Holdemania filiformis. It holds 10 reactions and 12 genes.

1. altronate hydrolase (ALTRH), EC 4.2.1.7
   D-Altronate → 2-Dehydro-3-deoxy-D-gluconate + Water  (cytosol)
   Genes: 545696.5.peg.1406

2. 2-dehydro-3-deoxygluconokinase (DDGLK), EC 2.7.1.178, 2.7.1.45
   2-Dehydro-3-deoxy-D-gluconate + ATP → 2-Dehydro-3-deoxy-D-gluconate 6-phosphate + ADP + proton  (cytosol)
   Genes: 545696.5.peg.89

3. glucuronate isomerase (D-glucuronate) (GUI1), EC 5.3.1.12
   D-glucuronate ⇌ D-Fructuronate  (cytosol)
   Genes: 545696.5.peg.2676

4. Mannonate oxidoreductase (MANAO), EC 1.1.1.57
   D-Mannonate + Nicotinamide adenine dinucleotide ⇌ D-Fructuronate + proton + Nicotinamide adenine dinucleotide - reduced  (cytosol)
   Genes: 545696.5.peg.1584

5. glucuronate isomerase (D-galacturonate) (GUI2), EC 5.3.1.12
   D-Galacturonate ⇌ D-Tagaturonate  (cytosol)
   Genes: 545696.5.peg.2676

6. tagaturonate reductase (TAGURr), EC 1.1.1.58
   D-Altronate + Nicotinamide adenine dinucleotide ⇌ proton + Nicotinamide adenine dinucleotide - reduced + D-Tagaturonate  (cytosol)
   Genes: 545696.5.peg.1407

7. D-mannonate hydrolyase (MNNH), EC 4.2.1.8
   D-Mannonate → 2-Dehydro-3-deoxy-D-gluconate + Water  (cytosol)
   Genes: 545696.5.peg.1583

8. L-ribulose-5-phosphate 3-epimerase (RB5PE)
   L-Ribulose 5-phosphate ⇌ L-Xylulose 5-phosphate  (cytosol)
   Genes: 545696.5.peg.1330

9. L-ribulose-phosphate 4-epimerase (RBP4E), EC 5.1.3.4
   L-Ribulose 5-phosphate ⇌ D-xylulose 5-phosphate(2-)  (cytosol)
   Genes: 545696.5.peg.645 and 545696.5.peg.650

10. UDPglucoseNAD+ oxidoreductase (UDPGDr)
   Water + 2 Nicotinamide adenine dinucleotide + UDPglucose ⇌ 3 proton + 2 Nicotinamide adenine dinucleotide - reduced + UDP-D-glucuronate  (cytosol)
   Genes: 545696.5.peg.1312 or 545696.5.peg.1629 or 545696.5.peg.2315

Genes: 545696.5.peg.1406, 545696.5.peg.89, 545696.5.peg.2676, 545696.5.peg.1584, 545696.5.peg.1583, 545696.5.peg.1330, 545696.5.peg.645, 545696.5.peg.650, 545696.5.peg.1407, 545696.5.peg.1312, 545696.5.peg.1629, 545696.5.peg.2315